One subsystem of 28117.0 (lanl/friendlyNets), a genome-scale metabolic model of Alistipes putredinis: 5 reactions.
The model file names no subsystems; reactions are grouped by the subsystem or pathway that their identifiers have in BiGG, VMH, KEGG or MetaCyc, so a group may be only a fragment of its pathway.

1. L-cysteinylglycine dipeptidase, EC 3.4.11.1, 3.4.11.2, 3.4.11.23
   Cys-Gly + H2O => Glycine + L-Cysteine  (cytosol)

2. Glutathione:hydrogen-peroxide oxidoreductase, EC 1.11.1.9
   H2O2 + 2 GSH => Oxidized glutathione + 2 H2O  (cytosol)

3. Thiosulfate:thiol sulfurtransferase, EC 2.8.1.3
   H+ + Sulfite + Oxidized glutathione + H2S => 2 GSH + H2S2O3  (cytosol)

4. glutathione gamma-glutamylaminopeptidase, EC 2.3.2.2, 3.4.19.13
   H2O + GSH => L-Glutamate + Cys-Gly  (cytosol)

5. Glutathione:oxygen oxidoreductase, EC 1.8.3.3
   O2 + 2 GSH => H2O2 + Oxidized glutathione  (cytosol)

Subsystem: Glutathione metabolism